Valine, leucine and isoleucine degradation in Streptococcus uberis
Subsystem of 1349.244 (emmamglass/PATHGENN), a genome-scale metabolic model of Streptococcus uberis. It holds 15 reactions and 7 genes.
The model file names no subsystems; reactions are grouped by the subsystem or pathway that their identifiers have in BiGG, VMH, KEGG or MetaCyc, so a group may be only a fragment of its pathway.
The model names genes by KEGG entries, such as sub:SUB1010. These are probably homologs, not this organism's own genes.

- L-Valine + 2-Oxoglutarate <-> L-Glutamate + 3-Methyl-2-oxobutanoate in the cytosol. Valine Transaminase (EC 2.6.1.42, 2.6.1.6), encoded by sub:SUB1010.
- L-Isoleucine + 2-Oxoglutarate <-> L-Glutamate + 3MOP in the cytosol. Isoleucine Transaminase (EC 2.6.1.42), encoded by sub:SUB1010.
- L-Leucine + 2-Oxoglutarate <-> L-Glutamate + 4MOP in the cytosol. BRANCHED-CHAINAMINOTRANSFERLEU-RXN (EC 2.6.1.42, 2.6.1.6, 2.6.1.67), encoded by sub:SUB1010.
- 4MOP + TPP + H+ <-> 3-Methyl-1-hydroxybutyl-TPP + CO2 in the cytosol. 3-methyl-2-oxobutanoate dehydrogenase, 4-Methyl-2-oxopentanoate transforming (EC 1.2.4.4), encoded by sta:STHERM_c19760.
- 3MOP + TPP + H+ <-> 2-Methyl-1-hydroxybutyl-TPP + CO2 in the cytosol. 3-methyl-2-oxobutanoate dehydrogenase, 3-Methyl-2-oxopentanoate transforming (EC 1.2.4.4), encoded by sta:STHERM_c19760.
- TPP + H+ + 3-Methyl-2-oxobutanoate <-> CO2 + 2-Methyl-1-hydroxypropyl-TPP in the cytosol. 3-methyl-2-oxobutanoate dehydrogenase (EC 1.2.4.4), encoded by sta:STHERM_c19760.
- 2-Methyl-1-hydroxypropyl-TPP + Lipoamide <-> TPP + S-(2-Methylpropionyl)-dihydrolipoamide in the cytosol. 3-methyl-2-oxobutanoate dehydrogenase, 2-Methyl-1-hydroxypropyl-ThPP transforming (EC 1.2.4.4), encoded by sta:STHERM_c19760.
- Methacrylyl-CoA + H2O <-> (S)-3-Hydroxyisobutyryl-CoA in the cytosol. (S)-3-Hydroxyisobutyryl-CoA hydro-lyase (EC 4.2.1.17), encoded by dex:HWD60_13890.
- Dimethylacryloyl-CoA + H2O <-> 3-Hydroxyisovaleryl-CoA in the cytosol. Enoyl-Coa Hydratase, 3-Hydroxyisovaleryl-Coa Forming (EC 4.2.1.17), encoded by dex:HWD60_13890.
- 2-methyl-3-hydroxy-butyryl-CoA <-> Tiglyl-CoA + H2O in the cytosol. Unsaturated Acyl-Coa Hydratase (EC 4.2.1.17), encoded by dex:HWD60_13890.
- NAD + 2-methyl-3-hydroxy-butyryl-CoA <-> 2-Methylacetoacetyl-CoA + NADH + H+ in the cytosol. (2S,3S)-3-hydroxy-2-methylbutanoyl-CoA:NAD+ oxidoreductase (EC 1.1.1.178, 1.1.1.35), encoded by sagr:SAIL_17270.
- CoA + 2-Methylacetoacetyl-CoA <-> Acetyl-CoA + Propionyl-CoA in the cytosol. Acetyl-Coa C-Acyltransferase (EC 2.3.1.16, 2.3.1.9), encoded by sik:K710_0704.
- (2R)-3-hydroxy-2-methylpropanoate + NAD <-> (2S)-2-methyl-3-oxopropanoate + NADH + H+ in the cytosol. 3-Hydroxy-2-methylpropanoate:NAD+ oxidoreductase (EC 1.1.1.31, 1.1.1.35), encoded by sagr:SAIL_17270.
- L-methylmalonyl-CoA <-> D-methylmalonyl-CoA in the cytosol. Methylmalonyl-Coa Epimerase (EC 5.1.99.1), encoded by mfun:GXM21_09815.
- 3-Oxo-2-methylpropanoate + L-Alanine <-> L-3-Amino-isobutyrate + Pyruvate in the cytosol. L-Alanine:3-oxopropanoate aminotransferase (EC 2.6.1.18), encoded by mhyd:GTQ55_12480.

Genes: sta:STHERM_c19760, sub:SUB1010, dex:HWD60_13890, sagr:SAIL_17270, mfun:GXM21_09815, sik:K710_0704, mhyd:GTQ55_12480